One subsystem of AGORA2 Escherichia coli UMNK88, a genome-scale metabolic model of Escherichia coli UMNK88, version 2.01: 25 reactions and 32 genes.

1. aconitase (half-reaction A, Citrate hydro-lyase), EC 4.2.1.3
   Citrate <-> cis-Aconitate + H2O  (cytosol)
   Genes: UMNK88_RS00600 or (UMNK88_RS07940 and UMNK88_RS07940)

2. aconitase (half-reaction B, Isocitrate hydro-lyase), EC 4.2.1.3
   cis-Aconitate + H2O <-> Isocitrate  (cytosol)
   Genes: UMNK88_RS00600 or (UMNK88_RS07940 and UMNK88_RS07940)

3. isocitrate dehydrogenase NAD irreversible
   Isocitrate + NAD+ -> 2-Oxoglutarate + CO2 + NADH  (cytosol)

4. 2-oxoglutarate dehydrogenase, EC 1.2.4.2
   2-Oxoglutarate + H+ + Thiamine diphosphate -> 3-Carboxy-1-hydroxypropyl-ThPP + CO2  (cytosol)
   Genes: 696406.3.113_13.peg or 696406.3.741_11.peg or 696406.3.742_12.peg

5. 3-Carboxy-1-hydroxypropyl-ThPP:lipoamide, EC 1.2.4.2
   3-Carboxy-1-hydroxypropyl-ThPP + lipoamide <-> S-Succinyldihydrolipoamide + Thiamine diphosphate  (cytosol)
   Genes: 696406.3.113_13.peg or 696406.3.741_11.peg or 696406.3.742_12.peg

6. Isocitrate Dehydrogenase (NADP), EC 1.1.1.42
   Isocitrate + NADP+ -> 2-Oxoglutarate + CO2 + NADPH  (cytosol)
   Genes: 696406.3.1436_7.peg

7. Isocitrate lyase, EC 4.1.3.1
   Isocitrate -> glyoxylate + Succinate  (cytosol)
   Genes: 696406.3.4742_41.peg

8. succinate dehydrogenase
   FAD + Succinate -> FADH2 + Fumarate  (cytosol)

9. fumarate reductase, EC 1.3.99.1
   Fumarate + Menaquinol 8 -> Menaquinone 8 + Succinate  (cytosol)
   Genes: 696406.3.4972_26.peg or 696406.3.4973_24.peg

10. Malate dehydrogenase (menaquinone 8 as acceptor), EC 1.1.5.4
   L-malate + Menaquinone 8 -> Menaquinol 8 + Oxaloacetate  (cytosol)
   Genes: 696406.3.2715_40.peg

11. Malate Dehydrogenase, EC 1.1.1.299, 1.1.1.37
   L-malate + NAD+ <-> H+ + NADH + Oxaloacetate  (cytosol)
   Genes: 696406.3.3922_38.peg

12. Oxaloacetate synthase, reversible, EC 2.3.3.1, 2.3.3.3, 4.1.3.7
   Citrate + CoA + H+ <-> Acetyl-CoA + H2O + Oxaloacetate  (cytosol)
   Genes: 696406.3.735.peg

13. phosphoenolpyruvate carboxykinase, EC 4.1.1.49
   ATP + Oxaloacetate -> ADP + CO2 + Phosphoenolpyruvate  (cytosol)

14. succinate dehydrogenase (irreversible) (menaquinone8)
   Menaquinone 8 + Succinate -> Fumarate + Menaquinol 8  (cytosol)
   Genes: 696406.3.736_29.peg or 696406.3.737_33.peg

15. fumarate reductase, EC 1.3.99.1
   2-Demethylmenaquinol 8 + Fumarate -> 2-Demethylmenaquinone 8 + Succinate  (cytosol)
   Genes: 696406.3.4972_26.peg or 696406.3.4973_24.peg

16. succinate dehydrogenase (irreversible), EC 1.3.5.2
   Ubiquinone-8 + Succinate -> Fumarate + Ubiquinol-8  (cytosol)
   Genes: 696406.3.736_29.peg or 696406.3.737_33.peg

17. fumarate reductase, EC 1.3.99.1
   Fumarate + Ubiquinol-8 -> Ubiquinone-8 + Succinate  (cytosol)

18. succinyl-CoA synthetase (ADP-forming), EC 6.2.1.5
   ATP + CoA + Succinate <-> ADP + phosphate + Succinyl-CoA  (cytosol)
   Genes: 696406.3.743_21.peg or 696406.3.744_20.peg

19. succinyl-CoA:enzyme N6-(dihydrolipoyl)lysine S-succinyltransferase, irreversible
   dihydrolipoamide + Succinyl-CoA -> S-Succinyldihydrolipoamide + CoA  (cytosol)
   Genes: 696406.3.113_13.peg or 696406.3.741_11.peg or 696406.3.742_12.peg

20. Fumarase, EC 4.2.1.2
   Fumarate + H2O <-> L-malate  (cytosol)
   Genes: 696406.3.2036_36.peg or 696406.3.2037_34.peg or 696406.3.4870_34.peg or 696406.3.4956_36.peg

21. (S)-Malate:FAD oxidoreductase, irreversible
   FAD + L-malate -> FADH2 + Oxaloacetate  (cytosol)
   Genes: UMNK88_RS13715

22. Malate dehydrogenase (ubiquinone 8 as acceptor), EC 1.1.5.4
   L-malate + Ubiquinone-8 -> Oxaloacetate + Ubiquinol-8  (cytosol)
   Genes: 696406.3.2715_40.peg

23. malic enzyme (NAD), EC 1.1.1.38
   L-malate + NAD+ -> CO2 + NADH + Pyruvate  (cytosol)
   Genes: UMNK88_RS09280 or UMNK88_RS26585

24. Citrate Lyase, EC 4.1.3.6
   Citrate -> Acetate + Oxaloacetate  (cytosol)
   Genes: UMNK88_RS03210 or UMNK88_RS03205 or UMNK88_RS03215

25. succinate dehyrdogenase, EC 1.3.99.1
   FADH2 + Ubiquinone-8 <-> FAD + Ubiquinol-8  (cytosol)
   Genes: ((UMNK88_RS03750 or UMNK88_RS25270) and (UMNK88_RS25265 or UMNK88_RS03755)) or UMNK88_RS03740 or UMNK88_RS03745

Genes: 696406.3.113_13.peg, 696406.3.741_11.peg, 696406.3.742_12.peg, UMNK88_RS00600, UMNK88_RS07940, UMNK88_RS03210, UMNK88_RS03205, UMNK88_RS03215, 696406.3.4972_26.peg, 696406.3.4973_24.peg, 696406.3.2036_36.peg, 696406.3.2037_34.peg, 696406.3.4870_34.peg, 696406.3.4956_36.peg, 696406.3.1436_7.peg, 696406.3.4742_41.peg, UMNK88_RS13715, 696406.3.3922_38.peg, 696406.3.2715_40.peg, UMNK88_RS09280, UMNK88_RS26585, 696406.3.735.peg, UMNK88_RS03750, UMNK88_RS25270, UMNK88_RS25265, UMNK88_RS03755, UMNK88_RS03740, UMNK88_RS03745, 696406.3.736_29.peg, 696406.3.737_33.peg, 696406.3.743_21.peg, 696406.3.744_20.peg

Subsystem: Citric acid cycle